One subsystem of AGORA2 Salmonella enterica subsp enterica serovar Agona str 62 H 72, a genome-scale metabolic model of Salmonella enterica subsp enterica serovar Agona str 62 H 72, version 2.01: 6 reactions and 14 genes.

- H+ + Oxaloacetate => CO2 + Pyruvate in the cytosol. Oxaloacetate Decarboxylase (EC 1.1.1.38, 1.1.1.40, 4.1.1.-, 4.1.1.3), encoded by SA62_RS10090 or SA62_RS28000 or SA62_RS26325. KEGG R00219; MetaNetX MNXR102097.
- ATP + H+ + Propionate => Propinol adenylate + Diphosphate in the cytosol. Propanoate:CoA ligase (AMP-forming) irreversible, encoded by WP_000083877.1 or SA62_RS24835.
- Propinol adenylate + CoA <=> AMP + H+ + Propanoyl-CoA in the cytosol. Propinol Adenylate:Coa Ligase (AMP-Forming) Ec:6.2.1.17 Ec:6.2.1.1, encoded by SA62_RS24835 or WP_000083877.1. MetaNetX MNXR5630.
- ATP + D-glycerate => 3-Phospho-D-glycerate + ADP + H+ in the cytosol. ATP:(R)-Glycerate 3-Phosphotransferase Ec:2.7.1.31, encoded by (SA62_RS08735 or WP_000706369.1 or WP_000706487.1 or SA62_RS17690 or SA62_RS15155 or WP_000706331.1) or (SA62_RS15430 or SA62_RS10130). MetaNetX MNXR2756.
- Isocitrate + NADP+ <=> oxalatosuccinate(3-) + H+ + NADPH in the cytosol. Isocitrate:NADP+ Oxidoreductase (Decarboxylating) Ec:1.1.1.42, encoded by SA62_RS19080. KEGG R01899; MetaNetX MNXR105340.
- oxalatosuccinate(3-) + H+ => 2-Oxoglutarate + CO2 in the cytosol. Oxalosuccinate:NADP+ Oxidoreductase (Decarboxylating) Ec:1.1.1.42, encoded by SA62_RS19080. KEGG R00268; MetaNetX MNXR105305.

Subsystem: Unassigned